469616.30 (emmamglass/PATHGENN): Terpenoid backbone biosynthesis
Organism: Fusobacterium mortiferum ATCC 9817
11 reactions and 11 genes.
The model file names no subsystems; reactions are grouped by the subsystem or pathway that their identifiers have in BiGG, VMH, KEGG or MetaCyc, so a group may be only a fragment of its pathway.
Identifiers like fmo:C4N19_01870 are KEGG genes, often of other species, which seem to stand in for this genome's matching genes.

- 2-C-methyl-D-erythritol4-phosphate + NADP ⇌ 1-deoxy-D-xylulose5-phosphate + NADPH + H+ in the cytosol. 1-Deoxy-D-xylulose-5-phosphate isomeroreductase (EC 1.1.1.267), encoded by fmo:C4N19_01870.
- 2-C-methyl-D-erythritol2-4-cyclodiphosphate + CMP → 2-phospho-4--cytidine5-diphospho-2-C-methyl-D-erythritol in the cytosol. 2-C-methyl-D-erythritol 2,4-cyclodiphosphate synthase (EC 4.6.1.12), encoded by fmo:C4N19_03975.
- 4--cytidine5-diphospho-2-C-methyl-D-erythritol + ATP ⇌ ADP + H+ + 2-phospho-4--cytidine5-diphospho-2-C-methyl-D-erythritol in the cytosol. Cdp-Me Kinase (EC 2.7.1.148), encoded by fmo:C4N19_02570.
- 2 H+ + 2-C-methyl-D-erythritol2-4-cyclodiphosphate + 2 Reducedferredoxin ⇌ H2O + 1-Hydroxy-2-methyl-2-butenyl 4-diphosphate + 2 Oxidizedferredoxin in the cytosol. (E)-4-hydroxy-3-methylbut-2-en-1-yl-diphosphate:oxidized ferredoxin (EC 1.17.7.1), encoded by fmo:C4N19_04510.
- 1-Hydroxy-2-methyl-2-butenyl 4-diphosphate + NADH + H+ → DMAPP + H2O + NAD in the cytosol. (E)-4-hydroxy-3-methylbut-2-en-1-yl diphosphate reductase (EC 1.17.1.2), encoded by fmo:C4N19_05125 or mtho:MOTHE_c13140 or piv:NCTC13079_00754.
- Isopentenyldiphosphate + DMAPP → PPi + H+ + Geranyldiphosphate in the cytosol. (2E,6E)-farnesyl diphosphate synthetase (EC 2.5.1.1), encoded by fmo:C4N19_05040.
- Geranyldiphosphate + Isopentenyldiphosphate → PPi + H+ + Farnesyldiphosphate in the cytosol. (2E,6E)-farnesyl diphosphate synthase (EC 2.5.1.10), encoded by fmo:C4N19_05040.
- Farnesyldiphosphate + 4 Isopentenyldiphosphate → all-trans-Heptaprenyl diphosphate + 4 PPi + 4 H+ in the cytosol. Heppp Synthase (EC 2.5.1.30), encoded by sth:STH903 or fmo:C4N19_01500.
- Isopentenyldiphosphate + Farnesyldiphosphate → Geranylgeranyl diphosphate + PPi + H+ in the cytosol. Trans,Trans-Farnesyl-Diphosphate:Isopentenyl-Diphosphate Farnesyltranstransferase (EC 2.5.1.29), encoded by fmo:C4N19_05040.
- NADPH + H+ + 1-Hydroxy-2-methyl-2-butenyl 4-diphosphate → Isopentenyldiphosphate + H2O + NADP in the cytosol. (E)-4-hydroxy-3-methylbut-2-en-1-yl diphosphate reductase (EC 1.17.1.2), encoded by fmo:C4N19_05125 or mtho:MOTHE_c13140 or piv:NCTC13079_00754.
- trans,trans,cis-Geranylgeranyl diphosphate + 7 Isopentenyldiphosphate → Bactoprenyl diphosphate + 7 PPi + 7 H+ in the cytosol. Di-Trans,Poly-Cis-Decaprenyl-Diphosphate:Isopentenyl-Diphosphate (EC 2.5.1.31), encoded by fmo:C4N19_01880.

Genes: fmo:C4N19_05125, mtho:MOTHE_c13140, piv:NCTC13079_00754, fmo:C4N19_01880, fmo:C4N19_01870, sth:STH903, fmo:C4N19_01500, fmo:C4N19_03975, fmo:C4N19_04510, fmo:C4N19_05040, fmo:C4N19_02570